KBase model GCF_000021745.1: Pentose phosphate pathway
Organism: Methylocella silvestris BL2
9 reactions and 10 genes.
The model file names no subsystems; reactions are grouped by the subsystem or pathway that their identifiers have in BiGG, VMH, KEGG or MetaCyc, so a group may be only a fragment of its pathway.

- NADP + beta-D-Glucose 6-phosphate <-> NADPH + H+ + 6-phospho-D-glucono-1-5-lactone in the cytosol. beta-D-Glucose-6-phosphate:NADP+ 1-oxoreductase (EC 1.1.1.49), encoded by MSIL_RS05800.
- H2O + 6-phospho-D-glucono-1-5-lactone -> H+ + 6-Phospho-D-gluconate in the cytosol. 6-Phospho-D-glucono-1,5-lactone lactonohydrolase (EC 3.1.1.31), encoded by MSIL_RS09150.
- 6-Phospho-D-gluconate -> H2O + 2-Keto-3-deoxy-6-phosphogluconate in the cytosol. 6-Phospho-D-gluconate hydro-lyase(2-dehydro-3-deoxy-6-phospho-D-gluconate-forming) (EC 4.2.1.12), encoded by MSIL_RS05795.
- 2-Keto-3-deoxy-6-phosphogluconate <-> Pyruvate + Glyceraldehyde3-phosphate in the cytosol. 2-dehydro-3-deoxy-D-gluconate-6-phosphate D-glyceraldehyde-3-phosphate-lyase (EC 4.1.2.-, 4.1.2.14), encoded by MSIL_RS05790.
- Glyceraldehyde3-phosphate + Sedoheptulose7-phosphate <-> D-fructose-6-phosphate + D-Erythrose4-phosphate in the cytosol. sedoheptulose-7-phosphate:D-glyceraldehyde-3-phosphate glyceronetransferase (EC 2.2.1.2), encoded by MSIL_RS04240.
- Glyceraldehyde3-phosphate + Sedoheptulose7-phosphate <-> ribose-5-phosphate + D-Xylulose5-phosphate in the cytosol. Sedoheptulose-7-phosphate:D-glyceraldehyde-3-phosphate glycolaldehyde transferase (EC 2.2.1.1), encoded by MSIL_RS06145.
- ribose-5-phosphate <-> D-Ribulose5-phosphate in the cytosol. D-ribose-5-phosphate aldose-ketose-isomerase (EC 5.3.1.6), encoded by MSIL_RS00620.
- D-Ribulose5-phosphate <-> D-Xylulose5-phosphate in the cytosol. D-Ribulose-5-phosphate 3-epimerase (EC 5.1.3.1), encoded by MSIL_RS06170.
- ATP + ribose-5-phosphate <-> AMP + H+ + PRPP in the cytosol. ATP:D-ribose-5-phosphate diphosphotransferase (EC 2.7.6.1), encoded by MSIL_RS00905 and MSIL_RS11060.